A KEGG organism pathway
Organism: Ectopseudomonas toyotomiensis (Prokaryotes > Bacteria > other Gammaproteobacteria > Ectopseudomonas)
Derived from the reference map by orthology, which does not show that the pathway is active here.

[Reactions]
- 5-Carboxymethyl-2-hydroxymuconate <=> 5-Carboxy-2-oxohept-3-enedioate (R04379, EC 5.3.3.10). Catalysed by 5-carboxymethyl-2-hydroxymuconate isomerase: JWV26_17290.
- 2-Oxo-2,3-dihydrofuran-5-acetate => 3-Oxoadipate. 2-Oxo-2,3-dihydrofuran-5-acetate + H2O <=> 3-Oxoadipate (R02991, EC 3.1.1.24). Catalysed by 3-oxoadipate enol-lactonase: pcaD (JWV26_06415), JWV26_17055.
- 3,4-Dihydroxybenzoate => 3-Carboxy-cis,cis-muconate. 3,4-Dihydroxybenzoate + Oxygen <=> 3-Carboxy-cis,cis-muconate (R01631, EC 1.13.11.3). Catalysed by protocatechuate 3,4-dioxygenase, alpha subunit: pcaG (JWV26_06460); protocatechuate 3,4-dioxygenase, beta subunit: pcaH (JWV26_06465), JWV26_13015.
- 3-Carboxy-cis,cis-muconate => 2-Carboxy-2,5-dihydro-5-oxofuran-2-acetate. 2-Carboxy-2,5-dihydro-5-oxofuran-2-acetate <=> 3-Carboxy-cis,cis-muconate (R03307, EC 5.5.1.2). Catalysed by 3-carboxy-cis,cis-muconate cycloisomerase: JWV26_06420.
- 2-Carboxy-2,5-dihydro-5-oxofuran-2-acetate => 2-Oxo-2,3-dihydrofuran-5-acetate. 2-Carboxy-2,5-dihydro-5-oxofuran-2-acetate <=> 2-Oxo-2,3-dihydrofuran-5-acetate + CO2 (R03470, EC 4.1.1.44). Catalysed by 4-carboxymuconolactone decarboxylase: pcaC (JWV26_06410), JWV26_15210.
- 4-Hydroxybenzoate => 3,4-Dihydroxybenzoate. 4-Hydroxybenzoate + Oxygen + NADPH + H+ <=> 3,4-Dihydroxybenzoate + NADP+ + H2O (R01298, EC 1.14.13.2). Catalysed by p-hydroxybenzoate 3-monooxygenase: pobA (JWV26_06375).
- Phenol => 4-Hydroxybenzoate. 4-Hydroxybenzoate <=> Phenol + CO2 (R01238, EC 4.1.1.61). Catalysed by flavin prenyltransferase: ubiX (JWV26_06175).
- epsilon-Caprolactone => 6-Hydroxyhexanoic acid. epsilon-Caprolactone + H2O <=> 6-Hydroxyhexanoic acid (R03751, EC 3.1.1.17). Catalysed by gluconolactonase: JWV26_02860.
- 1-Hydroxymethylnaphthalene => 1-Naphthaldehyde. 1-Hydroxymethylnaphthalene + NAD+ <=> 1-Naphthaldehyde + NADH + H+ (R06917, EC 1.1.1.1). Catalysed by S-(hydroxymethyl)glutathione dehydrogenase / alcohol dehydrogenase: JWV26_02085; alcohol dehydrogenase, propanol-preferring: adhP (JWV26_10775).
- (2-Naphthyl)methanol => 2-Naphthaldehyde. (2-Naphthyl)methanol + NAD+ <=> 2-Naphthaldehyde + NADH + H+ (R06927, EC 1.1.1.1). Catalysed by S-(hydroxymethyl)glutathione dehydrogenase / alcohol dehydrogenase: JWV26_02085; alcohol dehydrogenase, propanol-preferring: adhP.

Name of this pathway: Degradation of aromatic compounds - Ectopseudomonas toyotomiensis
KEGG pathway pty01220
Class: Pathway map
